One subsystem of AGORA2 Escherichia coli DEC4F, a genome-scale metabolic model of Escherichia coli DEC4F, version 2.01: 8 reactions and 12 genes.

1. 2-Dehydro-3-deoxy-L-arabinonate hydro-lyase, EC 4.2.1.43
   2-Dehydro-3-deoxy-L-pentonate -> 2,5-Dioxopentanoate + H2O  (cytosol)
   Genes: WP_000169624.1 or BC56_RS12760 or BC56_RS12675 or WP_000048190.1

2. L-ascorbate 6-phosphate lactonase, EC 3.1.1.-
   L-ascorbate-6-phosphate + H2O -> 3-keto-L-gulonate-6-phosphate + H+  (cytosol)
   Genes: BC56_RS02635

3. galactarate dehydratase, EC 4.2.1.42
   D-Galactarate -> 5-Dehydro-4-deoxy-D-glucarate + H2O  (cytosol)
   Genes: BC56_RS07630 or (WP_001226597.1 or BC56_RS00830)

4. 5-dehydro-4-deoxyglucarate aldolase, EC 4.1.2.20
   5-Dehydro-4-deoxy-D-glucarate -> 2-Hydroxy-3-oxopropanoate + Pyruvate  (cytosol)
   Genes: BC56_RS07640

5. 2-dehydro-3-deoxyglucarate aldolase (EC 4.1.2.20)
   2-Hydroxy-3-oxopropanoate + Pyruvate <-> 2-Dehydro-3-deoxy-D-glucarate  (cytosol)
   Genes: BC56_RS07640

6. glucarate dehydratase, EC 4.2.1.40
   D-glucarate(2-) -> 5-Dehydro-4-deoxy-D-glucarate + H2O  (cytosol)
   Genes: WP_000098255.1 or BC56_RS09330

7. D-glucarate hydro-lyase, EC 4.2.1.40
   D-glucarate(2-) -> 2-Dehydro-3-deoxy-D-glucarate + H2O  (cytosol)
   Genes: BC56_RS09330 or WP_000098255.1

8. L-Gulono-1,4-lactone lactonohydrolase
   L-gulono-1,4-lactone + H2O <-> L-gulonate + H+  (cytosol)
   Genes: WP_000635546.1

Genes: WP_000169624.1, BC56_RS12760, BC56_RS12675, WP_000048190.1, BC56_RS07640, BC56_RS02635, BC56_RS07630, WP_001226597.1, BC56_RS00830, WP_000098255.1, BC56_RS09330, WP_000635546.1

Subsystem: Ascorbate and aldarate metabolism